Cardiolipin Biosynthesis CL(22:5(4Z,7Z,10Z,13Z,16Z)/16:1(9Z)/22:5(7Z,10Z,13Z,16Z,19Z)/16:0) (SMP0095324, PW096345)

Organism: Rattus norvegicus
Category: Metabolic

Summary:
Cardiolipin (CL) is an important component of the inner mitochondrial membrane where it constitutes about 20% of the total lipid composition. It is essential for the optimal function of numerous enzymes that are involved in mitochondrial energy metabolism (Wikipedia). Cardiolipin biosynthesis occurs mainly in the mitochondria, but there also exists an alternative synthesis route for CDP-diacylglycerol that takes place in the endoplasmic reticulum. This second route may supplement this pathway. All membrane-localized enzymes are coloured dark green in the image. First, dihydroxyacetone phosphate (or glycerone phosphate) from glycolysis is used by the cytosolic enzyme glycerol-3-phosphate dehydrogenase [NAD(+)] to synthesize sn-glycerol 3-phosphate. Second, the mitochondrial outer membrane enzyme glycerol-3-phosphate acyltransferase esterifies an acyl-group to the sn-1 position of sn-glycerol 3-phosphate to form 1-acyl-sn-glycerol 3-phosphate (lysophosphatidic acid or LPA). Third, the enzyme 1-acyl-sn-glycerol-3-phosphate acyltransferase converts LPA into phosphatidic acid (PA or 1,2-diacyl-sn-glycerol 3-phosphate) by esterifying an acyl-group to the sn-2 position of the glycerol backbone. PA is then transferred to the inner mitochondrial membrane to continue cardiolipin synthesis. Fourth, magnesium-dependent phosphatidate cytidylyltransferase catalyzes the conversion of PA into CDP-diacylglycerol. Fifth, CDP-diacylglycerol--glycerol-3-phosphate 3-phosphatidyltransferase synthesizes phosphatidylglycerophosphate (PGP). Sixth, phosphatidylglycerophosphatase and protein-tyrosine phosphatase dephosphorylates PGP to form phosphatidylglycerol (PG). Last, cardiolipin synthase catalyzes the synthesis of cardiolipin by transferring a phosphatidyl group from a second CDP-diacylglycerol to PG. It requires a divalent metal cation cofactor.

Proteins:
Phosphatidate cytidylyltransferase (Cds2, G3V8W2); Phosphatidylglycerophosphatase and protein-tyrosine phosphatase 1 (Ptpmt1, G3V7B6); CDP-diacylglycerol--glycerol-3-phosphate 3-phosphatidyltransferase (Pgs1, D4A5W8); Cardiolipin synthase (CMP-forming) (Crls1, Q5U2V5); Glycerol-3-phosphate dehydrogenase [NAD(+)] (Gpd1l, D3ZAP9); Glycerol-3-phosphate acyltransferase 2, mitochondrial (Gpat2, D3ZI76); 1-acylglycerol-3-phosphate O-acyltransferase 1

Metabolites:
CDP-DG(22:5(4Z,7Z,10Z,13Z,16Z)/16:1(9Z)); CDP-DG(22:5(7Z,10Z,13Z,16Z,19Z)/16:0); CL(22:5(4Z,7Z,10Z,13Z,16Z)/16:1(9Z)/22:5(7Z,10Z,13Z,16Z,19Z)/16:0); Coenzyme A; Cytidine monophosphate; Cytidine triphosphate; Dihydroxyacetone phosphate; Glycerol 3-phosphate; Hydrogen Ion; LPA(22:5(4Z,7Z,10Z,13Z,16Z)/0:0); NAD; NADH; Osbondoyl-CoA; PA(22:5(4Z,7Z,10Z,13Z,16Z)/16:1(9Z)); PG(22:5(4Z,7Z,10Z,13Z,16Z)/16:1(9Z)); PGP(22:5(4Z,7Z,10Z,13Z,16Z)/16:1(9Z)); Palmitoleyl-CoA; Phosphate; Pyrophosphate; Water

Reactions and transport:
1. NADH + Dihydroxyacetone phosphate + Hydrogen Ion => NAD + Glycerol 3-phosphate; catalyst: Glycerol-3-phosphate dehydrogenase [NAD(+)], cytoplasmic (Gpd1l)
2. Osbondoyl-CoA + Glycerol 3-phosphate => Coenzyme A + LPA(22:5(4Z,7Z,10Z,13Z,16Z)/0:0); catalyst: Glycerol-3-phosphate acyltransferase 2, mitochondrial (Gpat2)
3. LPA(22:5(4Z,7Z,10Z,13Z,16Z)/0:0) + Palmitoleyl-CoA => Coenzyme A + PA(22:5(4Z,7Z,10Z,13Z,16Z)/16:1(9Z)); catalyst: 1-acylglycerol-3-phosphate O-acyltransferase 1
4. Transport: PA(22:5(4Z,7Z,10Z,13Z,16Z)/16:1(9Z)) [Mitochondrial Outer Membrane] => PA(22:5(4Z,7Z,10Z,13Z,16Z)/16:1(9Z)) [Mitochondrial Inner Membrane]
5. Cytidine triphosphate + PA(22:5(4Z,7Z,10Z,13Z,16Z)/16:1(9Z)) => CDP-DG(22:5(4Z,7Z,10Z,13Z,16Z)/16:1(9Z)) + Pyrophosphate; catalyst: Phosphatidate cytidylyltransferase (Cds2); EC 2.7.7.41
6. CDP-DG(22:5(4Z,7Z,10Z,13Z,16Z)/16:1(9Z)) + Glycerol 3-phosphate => Cytidine monophosphate + PGP(22:5(4Z,7Z,10Z,13Z,16Z)/16:1(9Z)); catalyst: CDP-diacylglycerol--glycerol-3-phosphate 3-phosphatidyltransferase (Pgs1); EC 2.7.8.5
7. Water + PGP(22:5(4Z,7Z,10Z,13Z,16Z)/16:1(9Z)) => PG(22:5(4Z,7Z,10Z,13Z,16Z)/16:1(9Z)) + Phosphate; catalyst: Phosphatidylglycerophosphatase and protein-tyrosine phosphatase 1 (Ptpmt1)
8. PG(22:5(4Z,7Z,10Z,13Z,16Z)/16:1(9Z)) + CDP-DG(22:5(7Z,10Z,13Z,16Z,19Z)/16:0) => Cytidine monophosphate + CL(22:5(4Z,7Z,10Z,13Z,16Z)/16:1(9Z)/22:5(7Z,10Z,13Z,16Z,19Z)/16:0); catalyst: Cardiolipin synthase (CMP-forming) (Crls1)

Linked pathways:
Glycolysis via Dihydroxyacetone phosphate